Pathway: Nitrogen cycle - Siansivirga zeaxanthinifaciens
KEGG pathway sze01310
Organism: Siansivirga zeaxanthinifaciens (Prokaryotes > Bacteria > Bacteroidota > Siansivirga)
Projected from a reference pathway through KEGG orthologs, so not all of it need apply to this organism.
Only part of this genome's gene assignments is listed here.
Class: Pathway map

This map is essentially the same as map00910 Nitrogen metabolism, but an emphasis here is how chemical compounds are transformed as a biogeochemical cycle and how different microorganisms are involved in specific transformation processes represented by KEGG module M numbers. They include: nitrogen fixation of converting atmospheric nitrogen to ammonia by diazotrophs, such as Rhizobium and Klebsiella, nitrification or oxidation of ammonia to nitrite and nitrate by denitrifying bacteria, such as Nitrosospira, denitrification or reduction of nitrate ultimately to molecular nitrogen by denitrifying bacteria, such as Pseudomonas, dissimilatory nitrate reduction from nitrate to ammonia by many bacteria including Enterobacteria, and annamox or anaerobic ammonium oxidation for conversion of nitrite and ammonium ion directly to molecular nitrogen by certain Planctomycetota. In the nitrogen cycle, eukaryotes are involved only in the energy-consuming assimilatory nitrate reduction. More details of organism groups responsible for each transformation step can be viewed from Taxonomy mapping.

Reactions
- Nitrite => Ammonia. Ammonia + 3 NAD+ + 2 H2O <=> Nitrite + 3 NADH + 3 H+ (R00787, EC 1.7.1.15). Catalysed by nitrite reductase (NADH) large subunit: AW14_10930; nitrite reductase (NADH) small subunit: AW14_10935.
